282402.5 (emmamglass/ProbioticsAndWomensHealth): Glycine, serine and threonine metabolism
Organism: Prevotella multiformis
19 reactions and 23 genes.
The model file names no subsystems; reactions are grouped by the subsystem or pathway that their identifiers have in BiGG, VMH, KEGG or MetaCyc, so a group may be only a fragment of its pathway.
Gene identifiers with a prefix, such as pdn:HMPREF9137_1128, appear to be sequence matches in KEGG and can belong to other species.

- L-Serine => NH3 + Pyruvate in the cytosol. L-Serine Ammonia-Lyase (EC 4.2.1.13, 4.3.1.17, 4.3.1.19), encoded by pdn:HMPREF9137_1128.
- Glycerate + NAD <=> Hydroxypyruvate + NADH + H+ in the cytosol. D-Glycerate Dehydrogenase (EC 1.1.1.26, 1.1.1.29, 1.1.1.81), encoded by pdn:HMPREF9137_1962.
- Ectoine + H2O <=> (2S)-2-acetamido-4-aminobutanoate in the cytosol. R09800 (EC 3.5.4.44), encoded by pci:PCH70_18590.
- H2O + (2S)-2-acetamido-4-aminobutanoate <=> L-2,4-Diaminobutyrate + Acetate in the cytosol. N2-acetyl-L-2,4-diaminobutanoate amidohydrolase (EC 3.5.1.-, 3.5.1.125), encoded by daa:AKL17_0185.
- 3-Phosphoglycerate + NAD <=> 3-Phosphonooxypyruvate + NADH + H+ in the cytosol. Phosphoglycerate Dehydrogenase (EC 1.1.1.95), encoded by pdn:HMPREF9137_2469.
- phosphoserine + 2-Oxoglutarate <=> L-Glutamate + 3-Phosphonooxypyruvate in the cytosol. 3Php Transaminase (EC 2.6.1.52), encoded by pdn:HMPREF9137_2470.
- L-Serine + Tetrahydrofolate <=> H2O + Glycine + 5-10-Methylenetetrahydrofolate in the cytosol. 5,10-Methylenetetrahydrofolate:glycine hydroxymethyltransferase (EC 2.1.2.1), encoded by pdn:HMPREF9137_1533.
- Acetyl-CoA + Glycine <=> L-2-Amino-acetoacetate + CoA in the cytosol. Acetyl-Coa:Glycine C-Acetyltransferase (EC 2.3.1.29), encoded by pfus:ADJ77_12620 or pmz:HMPREF0659_A7065 or pdn:HMPREF9137_0843.
- L-Threonine + NAD <=> NADH + H+ + L-2-Amino-acetoacetate in the cytosol. L-Threonine:NAD+ oxidoreductase (EC 1.1.1.103), encoded by spib:G8759_17270.
- Glycine + H+ + Lipoylprotein <=> S-Aminomethyldihydrolipoylprotein + CO2 in the cytosol. Glycine-Cleavage Complex (Lipoylprotein), Mitochondrial (EC 1.4.4.2), encoded by pdn:HMPREF9137_2190 or pdn:HMPREF9137_2191.
- Tetrahydrofolate + S-Aminomethyldihydrolipoylprotein <=> NH3 + 5-10-Methylenetetrahydrofolate + Dihydrolipolprotein in the cytosol. S-Aminomethyldihydrolipoylprotein:(6S)-Tetrahydrofolate Aminomethyltransferase (Ammonia-Forming) (EC 2.1.2.10), encoded by pdn:HMPREF9137_2193.
- Dihydrolipolprotein + NAD <=> Lipoylprotein + NADH + H+ in the cytosol. dihydrolipoylprotein:NAD+ oxidoreductase (EC 1.8.1.4), encoded by pdn:HMPREF9137_2189.
- ATP + L-Aspartate <=> ADP + 4-Phospho-L-aspartate in the cytosol. Aspartate Kinase (EC 2.7.2.4), encoded by pdn:HMPREF9137_1034 or pdn:HMPREF9137_2449.
- 4-Phospho-L-aspartate + NADPH + H+ <=> L-Aspartate4-semialdehyde + NADP + Phosphate in the cytosol. Aspartate-Semialdehyde Dehydrogenase (EC 1.2.1.11), encoded by pdn:HMPREF9137_0256 or kci:CKCE_0405.
- NAD + L-Homoserine <=> NADH + H+ + L-Aspartate4-semialdehyde in the cytosol. Homoserine Dehydrogenase (EC 1.1.1.3), encoded by pdn:HMPREF9137_2449.
- NADP + L-Homoserine <=> NADPH + H+ + L-Aspartate4-semialdehyde in the cytosol. Homoserine Dehydrogenase (EC 1.1.1.3), encoded by pdn:HMPREF9137_2449.
- Creatine + H2O => Urea + Sarcosine in the cytosol. Creatine amidinohydrolase (EC 3.5.3.3), encoded by php:PhaeoP97_00541 or cfn:CFAL_02435.
- L-Serine + Indoleglycerol phosphate <=> H2O + L-Tryptophan + Glyceraldehyde3-phosphate in the cytosol. Tryptophan Synthase (EC 4.2.1.20), encoded by pdn:HMPREF9137_0194.
- L-Serine + CDP-diacylglycerol <=> CMP + H+ + ps_BS in the cytosol. Cdp-Diacylglycerol:L-Serine 3-Phosphatidyltransferase (EC 2.7.8.8), encoded by pdn:HMPREF9137_2123.

Genes: pdn:HMPREF9137_1128, pdn:HMPREF9137_1962, pdn:HMPREF9137_2189, pfus:ADJ77_12620, pmz:HMPREF0659_A7065, pdn:HMPREF9137_0843, pci:PCH70_18590, pdn:HMPREF9137_0256, kci:CKCE_0405, pdn:HMPREF9137_2469, pdn:HMPREF9137_1533, pdn:HMPREF9137_1034, pdn:HMPREF9137_2449, php:PhaeoP97_00541, cfn:CFAL_02435, pdn:HMPREF9137_0194, spib:G8759_17270, pdn:HMPREF9137_2190, pdn:HMPREF9137_2191, daa:AKL17_0185, pdn:HMPREF9137_2123, pdn:HMPREF9137_2470, pdn:HMPREF9137_2193